output_orthofinder_from_creinhardtii (svooss/iSO1949_N_oceanica-GEM): Drug metabolism - other enzymes
Organism: Chlamydomonas reinhardtii
7 reactions and 10 genes.

1. 6-mercaptopurine phosphoribosyltransferase (6MPURPRT), EC 2.4.2.8
   6-Mercaptopurine + 5-Phospho-alpha-D-ribose 1-diphosphate => 6-Thioinosine-5'-monophosphate + Diphosphate  (cytosol)
   Genes: Cre17.g708100.t1.2 or Cre04.g217934.t1.1 or Cre08.g358900.t1.2

2. 6-thioinosine 5'-monophosphate:NAD oxidoreductase (6TINS5MPor)
   6-Thioinosine-5'-monophosphate + NAD+ + H2O => 6-Thioxanthine 5'-monophosphate + NADH + H+  (cytosol)
   Genes: Cre14.g614300.t1.2

3. 6-thioxanthine 5'-monophosphate:L-glutamine amido-ligase (6TXAN5MPAML), EC 6.3.5.2
   6-Thioxanthine 5'-monophosphate + ATP + L-Glutamine + H2O => 6-Thioguanosine monophosphate + AMP + Diphosphate + L-Glutamate + 2 H+  (cytosol)
   Genes: Cre02.g092900.t1.2

4. thioguanine phosphoribosyltransferase (TGUAPRT), EC 2.4.2.8
   Thioguanine + 5-Phospho-alpha-D-ribose 1-diphosphate => 6-Thioguanosine monophosphate + Diphosphate  (cytosol)
   Genes: Cre17.g708100.t1.2 or Cre04.g217934.t1.1 or Cre08.g358900.t1.2

5. cytochrome P-450 reductase, cytosol (CYTP450R), EC 1.6.2.4
   Oxidized flavoprotein (cytochrome P-450) + NADPH + H+ <=> Reduced flavoprotein (cytochrome P-450) + NADP+  (cytosol)
   Genes: Cre01.g039350.t1.2

6. tegafur monooxygenase (TEGAMO)
   Tegafur + Reduced flavoprotein (cytochrome P-450) + O2 + H+ => 5-Fluorouracil + Succinic aldehyde + Oxidized flavoprotein (cytochrome P-450) + H2O  (cytosol)
   Genes: Cre07.g340850.t1.2 or Cre07.g354400.t1.1 or Cre07.g354450.t1.2

7. 5-fluorouracil phosphoribosyltransferase (5FLURAPRT), EC 2.4.2.10
   5-Fluorouracil + 5-Phospho-alpha-D-ribose 1-diphosphate => 5-Fluorouridine monophosphate + Diphosphate + H+  (cytosol)
   Genes: Cre01.g048950.t1.2